1261057.4 (emmamglass/bacterialvaginosis_interactions): Fatty acid biosynthesis
Organism: Gardnerella vaginalis JCP7275
9 reactions and 5 genes.
The model file names no subsystems; reactions are grouped by the subsystem or pathway that their identifiers have in BiGG, VMH, KEGG or MetaCyc, so a group may be only a fragment of its pathway.
Identifiers like gvg:HMPREF0421_20805 are KEGG genes, often of other species, which seem to stand in for this genome's matching genes.

1. Acyl-Coenzyme A Ligase, EC 6.2.1.3
   Palmitate + ATP + CoA → Palmitoyl-CoA + PPi + AMP + H+  (cytosol)
   Genes: gvg:HMPREF0421_20805 or gvh:HMPREF9231_0834 or gvh:HMPREF9231_0620

2. (3R)-3-Hydroxypalmitoyl-[acyl-carrier-protein]:NADP+ oxidoreductase, EC 1.1.1.100, 2.3.1.85, 2.3.1.86
   R-3-hydroxypalmitoyl-acyl-carrierprotein- + NADP + 2 H+ ⇌ 3-oxohexadecanoyl-acp + NADPH  (cytosol)
   Genes: gvh:HMPREF9231_0565

3. 3-Oxo-Dodecanoyl-[Acyl-Carrier Protein] Reductase, EC 1.1.1.100, 2.3.1.85, 2.3.1.86
   D-3-Hydroxydodecanoyl-[acp] + NADP ⇌ 3-oxododecanoyl-acp + NADPH  (cytosol)
   Genes: gvh:HMPREF9231_0565

4. (3R)-3-Hydroxydecanoyl-[acyl-carrier-protein]:NADP+ oxidoreductase, EC 1.1.1.100, 2.3.1.85, 2.3.1.86
   (R)-3-Hydroxydecanoyl-[acyl-carrier protein] + NADP ⇌ 3-oxodecanoyl-acp + NADPH + H+  (cytosol)
   Genes: gvh:HMPREF9231_0565

5. (3R)-3-Hydroxybutanoyl-[acyl-carrier protein]:NADP+ oxidoreductase, EC 1.1.1.100, 2.3.1.85, 2.3.1.86
   (R)-3-Hydroxybutanoyl-[acyl-carrier protein] + NADP ⇌ Acetoacetyl-ACP + NADPH  (cytosol)
   Genes: gvh:HMPREF9231_0565

6. 3-Oxo-Meristoyl-[Acyl-Carrier Protein] Reductase, EC 1.1.1.100, 2.3.1.85, 2.3.1.86
   HMA + NADP ⇌ 3-oxotetradecanoyl-acp + NADPH  (cytosol)
   Genes: gvh:HMPREF9231_0565

7. (3R)-3-Hydroxyoctanoyl-[acyl-carrier-protein]:NADP+ oxidoreductase, EC 1.1.1.100, 2.3.1.85, 2.3.1.86
   (R)-3-Hydroxyoctanoyl-[acyl-carrier protein] + NADP ⇌ 3-oxooctanoyl-acp + NADPH + H+  (cytosol)
   Genes: gvh:HMPREF9231_0565

8. 3-Hydroxyhexanoyl-[Acyl-Carrier Protein] Reductase, EC 1.1.1.100, 2.3.1.85, 2.3.1.86
   D-3-Hydroxyhexanoyl-[acp] + NADP ⇌ 3-Oxohexanoyl-[acp] + NADPH  (cytosol)
   Genes: gvh:HMPREF9231_0565

9. ACCOACr, EC 6.4.1.2
   ATP + Acetyl-CoA + H2CO3 → Malonyl-CoA + ADP + Phosphate + H+  (cytosol)
   Genes: gvg:HMPREF0421_21230